One subsystem of Pseudomonas_aeruginosa_H27930_SEED_model (liaochen1988/Source_code_for_Pseudomonas_Metabolomics_Paper), a genome-scale metabolic model of Pseudomonas aeruginosa: 23 reactions and 17 genes.
The model file names no subsystems; reactions are grouped by the subsystem or pathway that their identifiers have in BiGG, VMH, KEGG or MetaCyc, so a group may be only a fragment of its pathway.

reaction | equation | compartment | EC | gene rule | PMID
Dodecanoyl acyl carrier protein malonyl CoA C acyltransferasedecarboxylating oxoacyl and enoyl reducing | NADH + 2 H+ + (2E)-Dodecenoyl-[acp] → NAD + Dodecanoyl-ACP | cytosol_0 | 1.3.1.9, 2.3.1.86 | fig|287.6617.peg.3407 | -
dodecanoyl acyl carrier protein malonyl acyl carrier protein C acyltransferase decarboxylating | Dodecanoyl-ACP + Malonyl-acyl-carrierprotein- → CO2 + 3-oxotetradecanoyl-acp + ACP | cytosol_0 | 2.3.1.179, 2.3.1.180, 2.3.1.41 | (fig|287.6617.peg.1710 and (fig|287.6617.peg.3776 or fig|287.6617.peg.2090)) or fig|287.6617.peg.3677 | -
Acyl carrier protein acetyltransferase | CoA + H+ + hexadecanoyl-acp ⇌ Palmitoyl-CoA + ACP | cytosol_0 | - | fig|287.6617.peg.2086 or fig|287.6617.peg.234 | -
Malonyl CoA acyl carrier protein S malonyltransferase | H+ + Malonyl-CoA + ACP ⇌ CoA + Malonyl-acyl-carrierprotein- | cytosol_0 | 2.3.1.39, 2.3.1.85, 2.3.1.86 | fig|287.6617.peg.234 or fig|287.6617.peg.2086 | -
butyryl acyl carrier protein malonyl acyl carrier protein C acyltransferase decarboxylating | Butyryl-ACP + Malonyl-acyl-carrierprotein- → CO2 + 3-Oxohexanoyl-[acp] + ACP | cytosol_0 | 2.3.1.179, 2.3.1.180, 2.3.1.41 | (fig|287.6617.peg.1710 and (fig|287.6617.peg.3776 or fig|287.6617.peg.2090)) or fig|287.6617.peg.3677 | -
fatty-acyl-ACP hydrolase | H2O + Octanoyl-ACP ⇌ H+ + octanoate + ACP | cytosol_0 | 3.1.2.-, 3.1.2.14 | fig|287.6617.peg.1420 | -
acetyl-CoA:[acyl-carrier-protein] S-acetyltransferase | Acetyl-CoA + ACP ⇌ CoA + Acetyl-ACP | cytosol_0 | 2.3.1.179, 2.3.1.180, 2.3.1.38 | fig|287.6617.peg.1710 and (fig|287.6617.peg.2090 or fig|287.6617.peg.3776) | -
Acyl acyl carrier protein malonyl acyl carrier protein C acyltransferase decarboxylating | Malonyl-acyl-carrierprotein- + Acetyl-ACP → CO2 + Acetoacetyl-ACP + ACP | cytosol_0 | 2.3.1.179, 2.3.1.180, 2.3.1.41 | (fig|287.6617.peg.1710 and (fig|287.6617.peg.3776 or fig|287.6617.peg.2090)) or fig|287.6617.peg.3677 | -
fatty-acyl-ACP hydrolase | H2O + Decanoyl-ACP ⇌ H+ + Decanoate + ACP | cytosol_0 | 3.1.2.-, 3.1.2.14 | fig|287.6617.peg.1420 | -
hexanoyl acyl carrier protein malonyl acyl carrier protein C acyltransferase decarboxylating | H+ + Hexanoyl-ACP + Malonyl-acyl-carrierprotein- → CO2 + 3-oxooctanoyl-acp + ACP | cytosol_0 | 2.3.1.179, 2.3.1.180, 2.3.1.41 | ((fig|287.6617.peg.3776 or fig|287.6617.peg.2090) and fig|287.6617.peg.1710) or fig|287.6617.peg.3677 | -
Decanoyl acyl carrier protein malonyl acyl carrier protein C acyltransferase decarboxylating | Decanoyl-ACP + Malonyl-acyl-carrierprotein- → CO2 + 3-oxododecanoyl-acp + ACP | cytosol_0 | 2.3.1.179, 2.3.1.180, 2.3.1.41 | (fig|287.6617.peg.1710 and (fig|287.6617.peg.2090 or fig|287.6617.peg.3776)) or fig|287.6617.peg.3677 | -
Tetradecanoyl acyl carrier protein malonyl acyl carrier protein C acyltransferase decarboxylating | Myristoyl-ACP + Malonyl-acyl-carrierprotein- → CO2 + 3-oxohexadecanoyl-acp + ACP | cytosol_0 | 2.3.1.179, 2.3.1.180, 2.3.1.41 | ((fig|287.6617.peg.2090 or fig|287.6617.peg.3776) and fig|287.6617.peg.1710) or fig|287.6617.peg.3677 | -
Octanoyl acyl carrier protein malonyl acyl carrier protein C acyltransferase decarboxylating | Octanoyl-ACP + Malonyl-acyl-carrierprotein- → CO2 + 3-oxodecanoyl-acp + ACP | cytosol_0 | 2.3.1.179, 2.3.1.180, 2.3.1.41 | (fig|287.6617.peg.1710 and (fig|287.6617.peg.3776 or fig|287.6617.peg.2090)) or fig|287.6617.peg.3677 | -
Decanoyl acyl carrier protein malonyl CoA C acyltransferasedecarboxylating oxoacyl and enoyl reducing | NADH + 2 H+ + (2E)-Decenoyl-[acp] → NAD + Decanoyl-ACP | cytosol_0 | 1.3.1.9, 2.3.1.86 | fig|287.6617.peg.3407 | -
Butyryl acyl carrier protein malonyl CoA C acyltransferasedecarboxylating oxoacyl and enoyl reducing | NADH + 2 H+ + But-2-enoyl-[acyl-carrier protein] → NAD + Butyryl-ACP | cytosol_0 | 1.3.1.9, 2.3.1.86 | fig|287.6617.peg.3407 | -
rxn07579 | NADH + H+ + (2E)-Octadecenoyl-[acp] ⇌ NAD + Stearoyl-[acyl-carrier protein] | cytosol_0 | 1.3.1.-, 1.3.1.9 | fig|287.6617.peg.3407 | -
Octanoyl acyl carrier protein malonyl CoA C acyltransferasedecarboxylating oxoacyl and enoyl reducing | NADH + H+ + (2E)-Octenoyl-[acp] → NAD + Octanoyl-ACP | cytosol_0 | 1.3.1.9, 2.3.1.86 | fig|287.6617.peg.3407 | -
Palmitate:CoA ligase (AMP-forming) | ATP + CoA + Palmitate → PPi + AMP + H+ + Palmitoyl-CoA | cytosol_0 | 6.2.1.3 | (fig|287.6617.peg.1178 or fig|287.6617.peg.1748 or fig|287.6617.peg.1749 or fig|287.6617.peg.3669 or fig|287.6617.peg.2936) or fig|287.6617.peg.2574 | -
Acetyl-CoA:carbon-dioxide ligase (ADP-forming) | ATP + Acetyl-CoA + H2CO3 ⇌ ADP + Phosphate + H+ + Malonyl-CoA | cytosol_0 | 6.4.1.2 | (fig|287.6617.peg.531 or fig|287.6617.peg.3016) or fig|287.6617.peg.530 | -
Hexadecanoyl acyl carrier protein malonyl CoA C acyltransferasedecarboxylating oxoacyl and enoyl reducing | NADH + H+ + (2E)-Hexadecenoyl-[acp] → NAD + hexadecanoyl-acp | cytosol_0 | 1.3.1.9, 2.3.1.86 | fig|287.6617.peg.3407 | -
Tetradecanoyl acyl carrier protein malonyl CoA C acyltransferasedecarboxylating oxoacyl and enoyl reducing | NAD + Myristoyl-ACP ⇌ NADH + 2 H+ + (2E)-Tetradecenoyl-[acp] | cytosol_0 | 1.3.1.9, 2.3.1.86 | fig|287.6617.peg.3407 | -
(3R)-3-Hydroxypalmitoyl-[acyl-carrier-protein] hydro-lyase | (2E)-Tetradecenoyl-[acp] + H2O → HMA | cytosol_0 | 2.3.1.85, 2.3.1.86, 4.2.1.59 | unknown gene | -
Hexanoyl acyl carrier protein malonyl CoA C acyltransferasedecarboxylating oxoacyl and enoyl reducing | NADH + H+ + (2E)-Hexenoyl-[acp] → NAD + Hexanoyl-ACP | cytosol_0 | 1.3.1.9, 2.3.1.86 | fig|287.6617.peg.3407 | -

Genes: fig|287.6617.peg.1710, fig|287.6617.peg.3776, fig|287.6617.peg.2090, fig|287.6617.peg.3677, fig|287.6617.peg.3407, fig|287.6617.peg.2086, fig|287.6617.peg.234, fig|287.6617.peg.1420, fig|287.6617.peg.1178, fig|287.6617.peg.1748, fig|287.6617.peg.1749, fig|287.6617.peg.3669, fig|287.6617.peg.2936, fig|287.6617.peg.2574, fig|287.6617.peg.531, fig|287.6617.peg.3016, fig|287.6617.peg.530

Subsystem: Fatty acid biosynthesis